AAA027M14 (joshamilton/Hamilton_acI_2017): Amino sugar and nucleotide sugar metabolism
Organism: an organism or community that the file does not name
4 reactions and 3 genes.
The model file names no subsystems; reactions are grouped by the subsystem or pathway that their identifiers have in BiGG, VMH, KEGG or MetaCyc, so a group may be only a fragment of its pathway.

1. Acetyl-CoA:D-glucosamine-1-phosphate N-acetyltransferase, EC 2.3.1.157
   D-Glucosamine1-phosphate → N-Acetyl-D-glucosamine1-phosphate  (cytosol)
   Genes: AAA027M14_CDS_1232 and AAA027M14_CDS_1232

2. UTP:N-acetyl-alpha-D-glucosamine-1-phosphate uridylyltransferase, EC 2.7.7.23
   UTP + N-Acetyl-D-glucosamine1-phosphate ⇌ UDP-N-acetylglucosamine  (cytosol)
   Genes: AAA027M14_CDS_1232 and AAA027M14_CDS_1232

3. Phosphoenolpyruvate:UDP-N-acetyl-D-glucosamine, EC 2.5.1.7
   UDP-N-acetylglucosamine + Phosphoenolpyruvate ⇌ UDP-N-acetylglucosamine enolpyruvate  (cytosol)
   Genes: AAA027M14_CDS_1111

4. UDP-N-acetyl-D-glucosamine 4-epimerase, EC 5.1.3.2, 5.1.3.7
   UDP-N-acetylglucosamine ⇌ UDP-N-acetyl-D-galactosamine  (cytosol)
   Genes: AAA027M14_CDS_1352